KBase model GCF_000067165.1: Glutathione metabolism
Organism: Sorangium cellulosum So ce56
5 reactions and 13 genes.
The model file names no subsystems; reactions are grouped by the subsystem or pathway that their identifiers have in BiGG, VMH, KEGG or MetaCyc, so a group may be only a fragment of its pathway.

1. gamma-L-Glutamyl-L-cysteine:glycine ligase (ADP-forming) (rxn00351_c0), EC 6.3.2.3
   ATP + Glycine + gamma-Glutamylcysteine => ADP + Phosphate + GSH + H+  (cytosol)
   Genes: SCE_RS38770

2. glutathione gamma-glutamylaminopeptidase (rxn00350_c0), EC 2.3.2.2, 3.4.19.13
   H2O + GSH <=> L-Glutamate + Cys-Gly  (cytosol)
   Genes: SCE_RS42455 and SCE_RS06305 and SCE_RS43820

3. L-Glutamate:L-cysteine gamma-ligase (ADP-forming) (rxn00646_c0), EC 6.3.2.2
   ATP + L-Glutamate + L-Cysteine => ADP + Phosphate + H+ + gamma-Glutamylcysteine  (cytosol)
   Genes: SCE_RS30335

4. L-cysteinylglycine dipeptidase (rxn00650_c0), EC 3.4.11.1, 3.4.11.2, 3.4.11.23
   H2O + Cys-Gly <=> Glycine + L-Cysteine  (cytosol)
   Genes: (SCE_RS05580 and SCE_RS18115) or (SCE_RS14200 and SCE_RS13215) or SCE_RS11950 or (SCE_RS19310 and SCE_RS15565) or (SCE_RS19310 and SCE_RS15565)

5. glutathione:NADP+ oxidoreductase (rxn00086_c0), EC 1.6.4.2, 1.8.1.7
   NADP + 2 GSH <=> NADPH + H+ + Oxidized glutathione  (cytosol)
   Genes: SCE_RS33660

Genes: SCE_RS38770, SCE_RS30335, SCE_RS05580, SCE_RS18115, SCE_RS14200, SCE_RS13215, SCE_RS11950, SCE_RS19310, SCE_RS15565, SCE_RS42455, SCE_RS06305, SCE_RS43820, SCE_RS33660